Galagan2015 (erolkavvas/iEK1011_materials): Sugar metabolism
Organism: Mycobacterium tuberculosis H37Rv
26 reactions and 29 genes.

1. Glycerol kinase glpK (R1)
   GL + ATP -> GL3P + ADP  (cytoplasm)
   Genes: glpK [Rv3696c]

2. glycerol-3-phosphate dehydrogenase glpD1, glpD2 (R4)
   MK + GL3P -> DHAP + MKH2  (cytoplasm)
   Genes: glpD2 [Rv3302c] or glpD1 [Rv2249c]

3. NADP-dependent alcohol dehydrogenase (R2)
   GL + NADP <-> NADPH + T3  (cytoplasm)
   Genes: gpdA2 [Rv2982c] or Rv0564cc or adhC [Rv3045]

4. alcohol dehydrogenase, adhE1 (NAD-dependent) (R3)
   GL + NAD <-> NADH + T3  (cytoplasm)
   Genes: adhE1 [Rv0162c]

5. ribokinase rbsK (R7)
   ATP + RIB -> R5P + ADP  (cytoplasm)
   Genes: rbsK [Rv2436]

6. fructose-bisphosphate aldolase fba (R8)
   F1P -> DHAP + T3  (cytoplasm)
   Genes: fba [Rv0363c]

7. phosphomannomutase pmmA, pmmB (R12)
   MAN1P <-> MAN6P  (cytoplasm)
   Genes: pmmA [Rv3257c] or pmmB [Rv3308]

8. mannose-6-phosphate isomerase manA (pmi) (R11)
   MAN6P <-> F6P  (cytoplasm)
   Genes: manA [Rv3255c]

9. mannose-1-phosphate guanylyltransferase manB (R13)
   GTP + MAN1P -> GDPMAN + PI  (cytoplasm)
   Genes: manB [Rv3264c]

10. polyprenol mannose synthase, Ppm1 (R14)
   GDPMAN + DPP -> PPM + GDP  (cytoplasm)
   Genes: ppm1 [Rv2051c]

11. Possible GDP-Mannose 4,6-dehydratase gca, gmdA (R15)
   GDPMAN -> GDPDHDOMAN  (cytoplasm)
   Genes: gca [Rv0112] or gmdA [Rv1511]

12. GDP-4-dehydro-6-deoxy-D-mannose epimerase / GDP-4-dehydro-6-L-deoxygalactose reductase (R16)
   GDPDHDOMAN -> GDPDHDOGAL  (cytoplasm)
   Genes: epiA [Rv1512]

13. GDP-4-dehydro-6-deoxy-D-mannose epimerase / GDP-4-dehydro-6-L-deoxygalactose reductase (R17)
   NADPH + GDPDHDOGAL -> GDPFUC + NADP  (cytoplasm)
   Genes: epiA [Rv1512]

14. galactokinase, galK (R18)
   GLAC + ATP -> GAL1P + ADP  (cytoplasm)
   Genes: galK [Rv0620]

15. UTP-hexose-1-phosphate uridylyltransferase, galTa, galTb (R19)
   GAL1P + UTP -> UDPGAL + PPi  (cytoplasm)
   Genes: Rv0619 or galT [Rv0618]

16. UDP-glucose 4-epimerase galE1, galE2, galE3 (R20)
   UDPG <-> UDPGAL  (cytoplasm)
   Genes: galE1 [Rv3634c] or galE2 [Rv0501] or galE3 [Rv0536]

17. UTP-glucose-1-phosphate uridylyltransferase, galU (R21)
   G1P + UTP -> PPi + UDPG  (cytoplasm)
   Genes: galU [Rv0993]

18. alpha-glucosidase (R24)
   MLT -> 2 GLC  (cytoplasm)
   Genes: aglA [Rv2471]

19. Xylose isomerase (R9)
   FRU <-> GLC  (cytoplasm)

20. alpha-glucosidase (R25)
   SUC -> GLC + FRU  (cytoplasm)
   Genes: aglA [Rv2471]

21. Mannose isomerase (R10)
   FRU <-> MAN  (cytoplasm)

22. beta-glucosidase bglS (R26)
   CELB -> 2 bDGLC  (cytoplasm)
   Genes: bglS [Rv0186]

23. Maltose phosphorylase (R28)
   MLT + PI -> bDG1P + bDGLC  (cytoplasm)
   Genes: Rv3401

24. possible beta-phosphoglucomutase (R29)
   bDG1P <-> bDG6P  (cytoplasm)
   Genes: Rv3400

25. trehalose synthase treS  (TreS Pathway) (R30)
   MLT <-> TRE  (cytoplasm)

26. trehalose-phosphatase otsB2 (R31)
   TRE6P -> PI + TRE  (cytoplasm)
   Genes: otsB2 [Rv3372]